Glycine and Serine Metabolism in an organism or community that the file does not name
Subsystem of SRR9205885.asm1 (Gibbons-Lab/2021_microbiome_course_data), a genome-scale metabolic model of an organism or community that the file does not name. It holds 14 reactions and 19 genes.
The model file names no subsystems; reactions are grouped by the subsystem or pathway that their identifiers have in BiGG, VMH, KEGG or MetaCyc, so a group may be only a fragment of its pathway.

- (S)-2-Hydroxyglutarate + Nicotinamide adenine dinucleotide ⇌ 2-Oxoglutarate + H+ + Nicotinamide adenine dinucleotide - reduced in the cytosol. (S)-alpha-hydroxyglutarate dehydrogenase (EC 1.1.1.272, 1.1.1.399), encoded by k141_76_333.
- Nicotinamide adenine dinucleotide phosphate + D-Serine ⇌ 2-Aminomalonate semialdehyde + H+ + Nicotinamide adenine dinucleotide phosphate - reduced in the cytosol. D-serine dehydrogenase, encoded by k141_8_69.
- Nicotinamide adenine dinucleotide phosphate + L-Serine ⇌ 2-Aminomalonate semialdehyde + H+ + Nicotinamide adenine dinucleotide phosphate - reduced in the cytosol. L-serine dehydrogenase (EC 1.1.1.276), encoded by k141_8_69.
- ATP + (R)-Glycerate → D-Glycerate 2-phosphate + ADP + H+ in the cytosol. Glycerate kinase (EC 2.7.1.165, 2.7.1.31), encoded by k141_5_394.
- L-Aspartate 4-semialdehyde + H+ + Nicotinamide adenine dinucleotide - reduced → L-Homoserine + Nicotinamide adenine dinucleotide in the cytosol. Homoserine dehydrogenase  NADH   irreversible (EC 1.1.1.3), encoded by k141_65_6.
- 3-Phospho-D-glycerate + Nicotinamide adenine dinucleotide → 3-Phosphohydroxypyruvate + H+ + Nicotinamide adenine dinucleotide - reduced in the cytosol. Phosphoglycerate dehydrogenase (EC 1.1.1.95), encoded by k141_47_13 or k141_6_3 or k141_76_279 or k141_76_333 or (k141_47_13 and k141_76_333).
- 3-Phosphohydroxypyruvate + L-Glutamate → 2-Oxoglutarate + O-Phospho-L-serine in the cytosol. Phosphoserine transaminase (EC 2.6.1.52), encoded by k141_21_24 or k141_76_280.
- H2O + O-Phospho-L-serine → Phosphate + L-Serine in the cytosol. Phosphoserine phosphatase (L-serine) (EC 3.1.3.3), encoded by k141_0_131.
- L-Serine + 5,6,7,8-Tetrahydrofolate ⇌ Glycine + H2O + 5,10-Methylenetetrahydrofolate in the cytosol. Glycine hydroxymethyltransferase, reversible (EC 2.1.2.1), encoded by k141_54_346.
- Acetyl-CoA + Glycine ⇌ L-2-Amino-3-oxobutanoate + Coenzyme A in the cytosol. Glycine C-acetyltransferase (EC 2.3.1.29, 2.3.1.37), encoded by k141_28_15.
- L-Serine → Ammonium + Pyruvate in the cytosol. L-serine deaminase (EC 4.3.1.15, 4.3.1.17, 4.3.1.19), encoded by k141_39_19 or k141_70_56.
- H2O + O2 + Sarcosine → Formaldehyde + Glycine + Hydrogen peroxide in the cytosol. Sarcosine oxidase (EC 1.5.3.1), encoded by k141_51_5.
- D-Serine → Ammonium + Pyruvate in the cytosol. D-serine deaminase (EC 4.3.1.18), encoded by k141_39_19.
- Nicotinamide adenine dinucleotide + L-Threonine → L-2-Amino-3-oxobutanoate + H+ + Nicotinamide adenine dinucleotide - reduced in the cytosol. L-threonine dehydrogenase (EC 1.1.1.103), encoded by k141_12_92 or k141_28_14 or k141_47_238 or k141_47_420.

Genes: k141_76_333, k141_8_69, k141_54_346, k141_28_15, k141_5_394, k141_65_6, k141_47_13, k141_6_3, k141_76_279, k141_21_24, k141_76_280, k141_0_131, k141_51_5, k141_39_19, k141_70_56, k141_12_92, k141_28_14, k141_47_238, k141_47_420